One subsystem of Model Exported from COBRA Toolbox (emilpaulitz/PCM), a genome-scale metabolic model of an organism or community that the file does not name: 8 reactions and 9 genes.

reaction | equation | compartment | EC | gene rule | PMID
L-glutamate:ferredoxin oxidoreductase (transaminating) | alpha-Ketoglutarate, 2-Oxoglutarate + Glutamine + 2 H+, proton + 2 Reduced ferredoxin → 2 Glutamate + 2 Oxidized ferredoxin | chloroplast | 1.4.7.1 | LOC102580516 or lcl_NW_006239051.1_prot_XP_006350562.1_15651 or lcl_NW_006239051.1_prot_XP_015165627.1_15650 or lcl_NW_006239051.1_prot_XP_015165628.1_15652 or lcl_NW_006239379.1_prot_XP_006363768.1_32156 | -
L-glutamate:NAD+ oxidoreductase (deaminating) | H2O, water + NAD+ + Glutamate ⇌ NADH + Ammonia + alpha-Ketoglutarate, 2-Oxoglutarate + H+, proton | chloroplast | 1.4.1.14, 1.4.1.2, 1.4.1.3 | lcl_NW_006239051.1_prot_XP_006350562.1_15651 or lcl_NW_006239051.1_prot_XP_015165627.1_15650 or lcl_NW_006239051.1_prot_XP_015165628.1_15652 | -
L-glutamate:NAD+ oxidoreductase (transaminating) | NADH + alpha-Ketoglutarate, 2-Oxoglutarate + Glutamine + H+, proton → NAD+ + 2 Glutamate | chloroplast | 1.4.1.14 | lcl_NW_006239051.1_prot_XP_006350562.1_15651 or lcl_NW_006239051.1_prot_XP_015165627.1_15650 or lcl_NW_006239051.1_prot_XP_015165628.1_15652 | -
L-glutamate:NADP+ oxidoreductase (transaminating) | NADPH + alpha-Ketoglutarate, 2-Oxoglutarate + Glutamine + H+, proton → NADP+ + 2 Glutamate | chloroplast | 1.4.1.13 | lcl_NW_006239051.1_prot_XP_006350562.1_15651 or lcl_NW_006239051.1_prot_XP_015165627.1_15650 or lcl_NW_006239051.1_prot_XP_015165628.1_15652 | -
ATP:carbamate phosphotransferase | Adenosine 5-triphosphate + Carbamate ⇌ Adenosine 5-diphosphate + H+, proton + Carbamoyl phosphate | chloroplast | 6.3.5.5 | LOC102604705 or lcl_NW_006239492.1_prot_XP_006365761.2_34658 | -
carbonate hydro-lyase (carbon-dioxide-forming) | H+, proton + Bicarbonate ⇌ H2O, water + CO2, carbon dioxide | chloroplast | 4.2.1.1 | LOC102591490 | -
carbon-dioxide:ammonia ligase (ADP-forming,carbamate-phosphorylating) | H2O, water + 2 Adenosine 5-triphosphate + CO2, carbon dioxide + Ammonia → 2 Adenosine 5-diphosphate + Orthophosphate + 3 H+, proton + Carbamoyl phosphate | chloroplast | 6.3.4.16 | lcl_NW_006239492.1_prot_XP_006365761.2_34658 | -
carbamate hydro-lyase; | H+, proton + Bicarbonate + Cyanate → CO2, carbon dioxide + Carbamate | chloroplast | 4.2.1.104 | Potri.010G068200 | -

Subsystem: Nitrogen metabolism